One subsystem of blankName (saracardoso/Metabolic_Models), a genome-scale metabolic model of Homo sapiens: 112 reactions and 8 genes.

1. MAR00161, EC 2.3.1.7
   CoA + O-butanoylcarnitine <=> butyryl-CoA + L-carnitine  (mitochondria)
   Genes: CRAT or CPT2
   Evidence: PMID 12133002, 4475632, 5810070

2. MAR00160
   L-carnitine [cytosol] + O-butanoylcarnitine [mitochondria] <=> L-carnitine [mitochondria] + O-butanoylcarnitine [cytosol]
   Genes: SLC25A20
   Evidence: PMID 14598172, 18406340, 6361812, 8132483, 1735445, 1988962, 2351134, 2355017, 7892212

3. MAR00162
   L-carnitine [mitochondria] + L-octanoylcarnitine [cytosol] <=> L-carnitine [cytosol] + L-octanoylcarnitine [mitochondria]
   Genes: SLC25A20
   Evidence: PMID 14598172, 18406340, 6361812, 8132483, 1735445, 1988962, 2351134, 2355017, 7892212

4. MAR02596
   L-carnitine [cytosol] + O-propanoylcarnitine [mitochondria] <=> L-carnitine [mitochondria] + O-propanoylcarnitine [cytosol]
   Genes: SLC25A20 or SLC25A29
   Evidence: PMID 14598172, 18406340, 6361812, 8132483, 1735445, 1988962, 2351134, 2355017, 7892212

5. MAR00163, EC 2.3.1.137
   CoA + L-octanoylcarnitine <=> L-carnitine + octanoyl-CoA  (mitochondria)
   Genes: CROT
   Evidence: PMID 1735445, 1988962, 2355017, 6361812, 7892212
   KEGG R03779; MetaNetX MNXR108416, MNXR96425

6. MAR02592
   L-carnitine [mitochondria] + O-acetylcarnitine [cytosol] => L-carnitine [cytosol] + O-acetylcarnitine [mitochondria]
   Genes: SLC25A20 or SLC25A29
   Evidence: PMID 14598172, 18406340, 6361812, 8132483, 1735445, 1988962, 2351134, 2355017, 7892212
   MetaNetX MNXR96898

7. MAR02603
   dodecanoylcarnitine [mitochondria] + L-carnitine [cytosol] <=> dodecanoylcarnitine [cytosol] + L-carnitine [mitochondria]
   Genes: SLC22A9 or SLC22A1 or SLC25A20 or SLC25A29 or SLC22A4

8. MAR02593, EC 2.3.1.7
   CoA + O-acetylcarnitine <=> acetyl-CoA + L-carnitine  (mitochondria)
   Genes: CRAT or CPT2
   Evidence: PMID 14598172, 2351134, 6361812, 8132483
   KEGG R02396; MetaNetX MNXR96926

9. MAR02598, EC 2.3.1.7
   CoA + O-propanoylcarnitine <=> L-carnitine + propanoyl-CoA  (mitochondria)
   Genes: CRAT or CPT2
   Evidence: PMID 12133002, 4475632, 5810070
   MetaNetX MNXR96409

10. MAR02600
   L-carnitine [mitochondria] + malonyl-carnitin [cytosol] => L-carnitine [cytosol] + malonyl-carnitin [mitochondria]
   Genes: SLC22A9 or SLC22A1 or SLC25A20 or SLC25A29 or SLC22A4
   Evidence: PMID 14598172, 18406340, 6361812, 8132483, 1735445, 1988962, 2351134, 2355017, 7892212

11. MAR02606
   L-carnitine [cytosol] + tridecanoylcarnitine [mitochondria] <=> L-carnitine [mitochondria] + tridecanoylcarnitine [cytosol]
   Genes: SLC22A9 or SLC22A1 or SLC25A20 or SLC25A29 or SLC22A4

12. MAR02601, EC 2.3.1.7
   CoA + malonyl-carnitin <=> L-carnitine + malonyl-CoA  (mitochondria)
   Genes: CRAT or CPT2
   Evidence: PMID 1735445, 1988962, 2355017, 6361812, 7892212
   KEGG R01923; MetaNetX MNXR105343, MNXR107232

13. MAR02604, EC 2.3.1.7
   CoA + dodecanoylcarnitine <=> lauroyl-CoA + L-carnitine  (mitochondria)
   Genes: CRAT or CPT2

14. MAR02607, EC 2.3.1.7
   CoA + tridecanoylcarnitine <=> L-carnitine + tridecanoyl-CoA  (mitochondria)
   Genes: CRAT or CPT2

15. MAR02609
   L-carnitine [cytosol] + tetradecanoylcarnitine [mitochondria] <=> L-carnitine [mitochondria] + tetradecanoylcarnitine [cytosol]
   Genes: SLC22A9 or SLC22A1 or SLC25A20 or SLC25A29 or SLC22A4

16. MAR02610, EC 2.3.1.7
   CoA + tetradecanoylcarnitine <=> L-carnitine + myristoyl-CoA  (mitochondria)
   Genes: CRAT or CPT2

17. MAR02613, EC 2.3.1.7
   (9E)-tetradecenoyl-CoA + L-carnitine <=> CoA + tetradecenoylcarnitine(5)  (mitochondria)
   Genes: CRAT or CPT2

18. MAR02612
   L-carnitine [cytosol] + tetradecenoylcarnitine(5) [mitochondria] => L-carnitine [mitochondria] + tetradecenoylcarnitine(5) [cytosol]
   Genes: SLC22A9 or SLC22A1 or SLC25A20 or SLC25A29 or SLC22A4 Closed in the default model.

19. MAR02616
   L-carnitine [cytosol] + tetradecenoylcarnitine(7) [mitochondria] <=> L-carnitine [mitochondria] + tetradecenoylcarnitine(7) [cytosol]
   Genes: SLC22A9 or SLC22A1 or SLC25A20 or SLC25A29 or SLC22A4

20. MAR02618, EC 2.3.1.7
   (7Z)-tetradecenoyl-CoA + L-carnitine <=> CoA + tetradecenoylcarnitine(7)  (mitochondria)
   Genes: CRAT or CPT2

21. MAR02621
   L-carnitine [cytosol] + tetradecenoylcarnitine(9) [mitochondria] <=> L-carnitine [mitochondria] + tetradecenoylcarnitine(9) [cytosol]
   Genes: SLC22A9 or SLC22A1 or SLC25A20 or SLC25A29 or SLC22A4

22. MAR02622, EC 2.3.1.7
   5-tetradecenoyl-CoA + L-carnitine <=> CoA + tetradecenoylcarnitine(9)  (mitochondria)
   Genes: CRAT or CPT2

23. MAR02625, EC 2.3.1.7
   CoA + pentadecanoylcarnitine <=> L-carnitine + pentadecanoyl-CoA  (mitochondria)
   Genes: CRAT or CPT2

24. MAR02630, EC 2.3.1.7
   CoA + L-palmitoylcarnitine <=> L-carnitine + palmitoyl-CoA  (mitochondria)
   Genes: CRAT or CPT2
   Evidence: PMID 1735445, 1988962, 2355017, 6361812, 7892212, 7711730
   KEGG R01923; MetaNetX MNXR107232, MNXR96384

25. MAR02635, EC 2.3.1.7
   7-hexadecenoyl-CoA + L-carnitine <=> CoA + hexadecenoylcarnitine(9)  (mitochondria)
   Genes: CRAT or CPT2

26. MAR02634
   hexadecenoylcarnitine(9) [mitochondria] + L-carnitine [cytosol] => hexadecenoylcarnitine(9) [cytosol] + L-carnitine [mitochondria]
   Genes: SLC22A9 or SLC22A1 or SLC25A20 or SLC25A29 or SLC22A4 Closed in the default model.

27. MAR02640, EC 2.3.1.7
   CoA + palmitoleoyl-carnitine <=> L-carnitine + palmitoleoyl-CoA  (mitochondria)
   Genes: CRAT or CPT2
   Evidence: PMID 1735445, 1988962, 2355017, 6361812, 7892212
   KEGG R01923; MetaNetX MNXR107232

28. MAR02646, EC 2.3.1.7
   CoA + heptadecanoylcarnitine <=> heptadecanoyl-CoA + L-carnitine  (mitochondria)
   Genes: CRAT or CPT2

29. MAR02649
   heptadecenoylcarnitine(7) [mitochondria] + L-carnitine [cytosol] <=> heptadecenoylcarnitine(7) [cytosol] + L-carnitine [mitochondria]
   Genes: SLC22A9 or SLC22A1 or SLC25A20 or SLC25A29 or SLC22A4

30. MAR02650, EC 2.3.1.7
   (10Z)-heptadecenoyl-CoA + L-carnitine <=> CoA + heptadecenoylcarnitine(7)  (mitochondria)
   Genes: CRAT or CPT2

31. MAR02652
   heptadecenoylcarnitine(8) [mitochondria] + L-carnitine [cytosol] <=> heptadecenoylcarnitine(8) [cytosol] + L-carnitine [mitochondria]
   Genes: SLC22A9 or SLC22A1 or SLC25A20 or SLC25A29 or SLC22A4

32. MAR02653, EC 2.3.1.7
   9-heptadecenoyl-CoA + L-carnitine <=> CoA + heptadecenoylcarnitine(8)  (mitochondria)
   Genes: CRAT or CPT2

33. MAR02656, EC 2.3.1.7
   CoA + stearoylcarnitine <=> L-carnitine + stearoyl-CoA  (mitochondria)
   Genes: CRAT or CPT2

34. MAR02659, EC 2.3.1.7
   (13Z)-octadecenoyl-CoA + L-carnitine <=> CoA + octadecenoylcarnitine(5)  (mitochondria)
   Genes: CRAT or CPT2

35. MAR02658
   L-carnitine [cytosol] + octadecenoylcarnitine(5) [mitochondria] => L-carnitine [mitochondria] + octadecenoylcarnitine(5) [cytosol]
   Genes: SLC22A9 or SLC22A1 or SLC25A20 or SLC25A29 or SLC22A4 Closed in the default model.

36. MAR02661
   L-carnitine [cytosol] + octadecenoylcarnitine(7) [mitochondria] <=> L-carnitine [mitochondria] + octadecenoylcarnitine(7) [cytosol]
   Genes: SLC22A9 or SLC22A1 or SLC25A20 or SLC25A29 or SLC22A4

37. MAR02662, EC 2.3.1.7
   CoA + octadecenoylcarnitine(7) <=> cis-vaccenoyl-CoA + L-carnitine  (mitochondria)
   Genes: CRAT or CPT2

38. MAR02664
   L-carnitine [cytosol] + L-oleoylcarnitine [mitochondria] <=> L-carnitine [mitochondria] + L-oleoylcarnitine [cytosol]
   Genes: SLC22A9 or SLC22A1 or SLC25A20 or SLC25A29 or SLC22A4
   Evidence: PMID 14598172, 18406340, 6361812, 8132483, 1735445, 1988962, 2351134, 2355017, 7892212

39. MAR02665, EC 2.3.1.7
   CoA + L-oleoylcarnitine <=> L-carnitine + oleoyl-CoA  (mitochondria)
   Genes: CRAT or CPT2
   Evidence: PMID 1735445, 1988962, 2355017, 6361812, 7892212

40. MAR02667
   (9E)-octadecenoylcarnitine [cytosol] + L-carnitine [mitochondria] => (9E)-octadecenoylcarnitine [mitochondria] + L-carnitine [cytosol]
   Genes: SLC22A9 or SLC22A1 or SLC25A20 or SLC25A29 or SLC22A4 Closed in the default model.

41. MAR02668, EC 2.3.1.7
   (9E)-octadecenoyl-CoA + L-carnitine <=> (9E)-octadecenoylcarnitine + CoA  (mitochondria)
   Genes: CRAT or CPT2

42. MAR02624
   L-carnitine [cytosol] + pentadecanoylcarnitine [mitochondria] => L-carnitine [mitochondria] + pentadecanoylcarnitine [cytosol]
   Genes: SLC22A9 or SLC22A1 or SLC25A20 or SLC25A29 or SLC22A4 Closed in the default model.

43. MAR02670
   L-carnitine [cytosol] + octadecenoylcarnitine(11) [mitochondria] <=> L-carnitine [mitochondria] + octadecenoylcarnitine(11) [cytosol]
   Genes: SLC22A9 or SLC22A1 or SLC25A20 or SLC25A29 or SLC22A4

44. MAR02671, EC 2.3.1.7
   (7Z)-octadecenoyl-CoA + L-carnitine <=> CoA + octadecenoylcarnitine(11)  (mitochondria)
   Genes: CRAT or CPT2

45. MAR02673
   (6Z,9Z)-octadecadienoylcarnitine [cytosol] + L-carnitine [mitochondria] => (6Z,9Z)-octadecadienoylcarnitine [mitochondria] + L-carnitine [cytosol]
   Genes: SLC22A9 or SLC22A1 or SLC25A20 or SLC25A29 or SLC22A4 Closed in the default model.

46. MAR02674, EC 2.3.1.7
   (6Z,9Z)-octadecadienoyl-CoA + L-carnitine <=> (6Z,9Z)-octadecadienoylcarnitine + CoA  (mitochondria)
   Genes: CRAT or CPT2

47. MAR02629
   L-carnitine [cytosol] + L-palmitoylcarnitine [mitochondria] => L-carnitine [mitochondria] + L-palmitoylcarnitine [cytosol]
   Genes: SLC22A9 or SLC22A1 or SLC25A20 or SLC25A29 or SLC22A4
   Evidence: PMID 14598172, 18406340, 6361812, 8132483, 1735445, 1988962, 2351134, 2355017, 7892212, 9399886 Closed in the default model.

48. MAR02676
   L-carnitine [cytosol] + nonadecanoylcarnitine [mitochondria] <=> L-carnitine [mitochondria] + nonadecanoylcarnitine [cytosol]
   Genes: SLC22A9 or SLC22A1 or SLC25A20 or SLC25A29 or SLC22A4

49. MAR02677, EC 2.3.1.7
   CoA + nonadecanoylcarnitine <=> L-carnitine + nonadecanoyl-CoA  (mitochondria)
   Genes: CRAT or CPT2

50. MAR02680, EC 2.3.1.7
   CoA + eicosanoylcarnitine <=> eicosanoyl-CoA + L-carnitine  (mitochondria)
   Genes: CRAT or CPT2

51. MAR02682
   eicosenoylcarnitine(7) [mitochondria] + L-carnitine [cytosol] <=> eicosenoylcarnitine(7) [cytosol] + L-carnitine [mitochondria]
   Genes: SLC22A9 or SLC22A1 or SLC25A20 or SLC25A29 or SLC22A4

52. MAR02683, EC 2.3.1.7
   (13Z)-eicosenoyl-CoA + L-carnitine <=> CoA + eicosenoylcarnitine(7)  (mitochondria)
   Genes: CRAT or CPT2

53. MAR02685
   eicosenoylcarnitine(9) [mitochondria] + L-carnitine [cytosol] <=> eicosenoylcarnitine(9) [cytosol] + L-carnitine [mitochondria]
   Genes: SLC22A9 or SLC22A1 or SLC25A20 or SLC25A29 or SLC22A4

54. MAR02686, EC 2.3.1.7
   (11Z)-eicosenoyl-CoA + L-carnitine <=> CoA + eicosenoylcarnitine(9)  (mitochondria)
   Genes: CRAT or CPT2

55. MAR02688
   eicosenoylcarnitine(11) [mitochondria] + L-carnitine [cytosol] <=> eicosenoylcarnitine(11) [cytosol] + L-carnitine [mitochondria]
   Genes: SLC22A9 or SLC22A1 or SLC25A20 or SLC25A29 or SLC22A4

56. MAR02689, EC 2.3.1.7
   9-eicosenoyl-CoA + L-carnitine <=> CoA + eicosenoylcarnitine(11)  (mitochondria)
   Genes: CRAT or CPT2

57. MAR02691
   (8Z,11Z)-eicosadienoylcarnitine [cytosol] + L-carnitine [mitochondria] <=> (8Z,11Z)-eicosadienoylcarnitine [mitochondria] + L-carnitine [cytosol]
   Genes: SLC22A9 or SLC22A1 or SLC25A20 or SLC25A29 or SLC22A4

58. MAR02692, EC 2.3.1.7
   (8Z,11Z)-eicosadienoyl-CoA + L-carnitine <=> (8Z,11Z)-eicosadienoylcarnitine + CoA  (mitochondria)
   Genes: CRAT or CPT2

59. MAR02638
   L-carnitine [cytosol] + palmitoleoyl-carnitine [mitochondria] => L-carnitine [mitochondria] + palmitoleoyl-carnitine [cytosol]
   Genes: SLC22A9 or SLC22A1 or SLC25A20 or SLC25A29 or SLC22A4
   Evidence: PMID 14598172, 18406340, 6361812, 8132483, 1735445, 1988962, 2351134, 2355017, 7892212 Closed in the default model.

60. MAR02695
   (5Z,8Z,11Z)-eicosatrienoylcarnitine [cytosol] + L-carnitine [mitochondria] <=> (5Z,8Z,11Z)-eicosatrienoylcarnitine [mitochondria] + L-carnitine [cytosol]
   Genes: SLC22A9 or SLC22A1 or SLC25A20 or SLC25A29 or SLC22A4

61. MAR02697, EC 2.3.1.7
   (5Z,8Z,11Z)-eicosatrienoyl-CoA + L-carnitine <=> (5Z,8Z,11Z)-eicosatrienoylcarnitine + CoA  (mitochondria)
   Genes: CRAT or CPT2

62. MAR02644
   heptadecanoylcarnitine [mitochondria] + L-carnitine [cytosol] => heptadecanoylcarnitine [cytosol] + L-carnitine [mitochondria]
   Genes: SLC22A9 or SLC22A1 or SLC25A20 or SLC25A29 or SLC22A4 Closed in the default model.

63. MAR02700
   heneicosanoylcarnitine [mitochondria] + L-carnitine [cytosol] <=> heneicosanoylcarnitine [cytosol] + L-carnitine [mitochondria]
   Genes: SLC22A9 or SLC22A1 or SLC25A20 or SLC25A29 or SLC22A4

64. MAR02701, EC 2.3.1.7
   CoA + heneicosanoylcarnitine <=> heneicosanoyl-CoA + L-carnitine  (mitochondria)
   Genes: CRAT or CPT2

65. MAR02703
   docosanoylcarnitine [mitochondria] + L-carnitine [cytosol] <=> docosanoylcarnitine [cytosol] + L-carnitine [mitochondria]
   Genes: SLC22A9 or SLC22A1 or SLC25A20 or SLC25A29 or SLC22A4

66. MAR02704, EC 2.3.1.7
   CoA + docosanoylcarnitine <=> docosanoyl-CoA + L-carnitine  (mitochondria)
   Genes: CRAT or CPT2

67. MAR02706
   docosenoylcarnitine [mitochondria] + L-carnitine [cytosol] <=> docosenoylcarnitine [cytosol] + L-carnitine [mitochondria]
   Genes: SLC22A9 or SLC22A1 or SLC25A20 or SLC25A29 or SLC22A4

68. MAR02707, EC 2.3.1.7
   (13Z)-docosenoyl-CoA + L-carnitine <=> CoA + docosenoylcarnitine  (mitochondria)
   Genes: CRAT or CPT2

69. MAR02709
   docosenoylcarnitine(11) [mitochondria] + L-carnitine [cytosol] <=> docosenoylcarnitine(11) [cytosol] + L-carnitine [mitochondria]
   Genes: SLC22A9 or SLC22A1 or SLC25A20 or SLC25A29 or SLC22A4

70. MAR02710, EC 2.3.1.7
   (11Z)-docosenoyl-CoA + L-carnitine <=> CoA + docosenoylcarnitine(11)  (mitochondria)
   Genes: CRAT or CPT2

71. MAR02712
   L-carnitine [cytosol] + octadecatrienoylcarnitine [mitochondria] <=> L-carnitine [mitochondria] + octadecatrienoylcarnitine [cytosol]
   Genes: SLC22A9 or SLC22A1 or SLC25A20 or SLC25A29 or SLC22A4

72. MAR02713, EC 2.3.1.7
   CoA + octadecatrienoylcarnitine <=> L-carnitine + linolenoyl-CoA  (mitochondria)
   Genes: CRAT or CPT2

73. MAR02715
   (6Z,9Z,12Z,15Z)-octadecatetraenoylcarnitine [cytosol] + L-carnitine [mitochondria] => (6Z,9Z,12Z,15Z)-octadecatetraenoylcarnitine [mitochondria] + L-carnitine [cytosol]
   Genes: SLC22A9 or SLC22A1 or SLC25A20 or SLC25A29 or SLC22A4 Closed in the default model.

74. MAR02716, EC 2.3.1.7
   (6Z,9Z,12Z,15Z)-octadecatetraenoyl-CoA + L-carnitine <=> (6Z,9Z,12Z,15Z)-octadecatetraenoylcarnitine + CoA  (mitochondria)
   Genes: CRAT or CPT2

75. MAR02655
   L-carnitine [cytosol] + stearoylcarnitine [mitochondria] => L-carnitine [mitochondria] + stearoylcarnitine [cytosol]
   Genes: SLC22A9 or SLC22A1 or SLC25A20 or SLC25A29 or SLC22A4 Closed in the default model.

76. MAR02718
   (8Z,11Z,14Z,17Z)-eicosatetraenoylcarnitine [cytosol] + L-carnitine [mitochondria] => (8Z,11Z,14Z,17Z)-eicosatetraenoylcarnitine [mitochondria] + L-carnitine [cytosol]
   Genes: SLC22A9 or SLC22A1 or SLC25A20 or SLC25A29 or SLC22A4 Closed in the default model.

77. MAR02719, EC 2.3.1.7
   (8Z,11Z,14Z,17Z)-eicosatetraenoyl-CoA + L-carnitine <=> (8Z,11Z,14Z,17Z)-eicosatetraenoylcarnitine + CoA  (mitochondria)
   Genes: CRAT or CPT2

78. MAR02679
   eicosanoylcarnitine [mitochondria] + L-carnitine [cytosol] => eicosanoylcarnitine [cytosol] + L-carnitine [mitochondria]
   Genes: SLC22A9 or SLC22A1 or SLC25A20 or SLC25A29 or SLC22A4 Closed in the default model.

79. MAR02722
   (5Z,8Z,11Z,14Z,17Z)-eicosapentaenoylcarnitine [cytosol] + L-carnitine [mitochondria] => (5Z,8Z,11Z,14Z,17Z)-eicosapentaenoylcarnitine [mitochondria] + L-carnitine [cytosol]
   Genes: SLC22A9 or SLC22A1 or SLC25A20 or SLC25A29 or SLC22A4 Closed in the default model.

80. MAR02724, EC 2.3.1.7
   (5Z,8Z,11Z,14Z,17Z)-eicosapentaenoyl-CoA + L-carnitine <=> (5Z,8Z,11Z,14Z,17Z)-eicosapentaenoylcarnitine + CoA  (mitochondria)
   Genes: CRAT or CPT2

81. MAR02731
   docosahexaenoylcarnitine [mitochondria] + L-carnitine [cytosol] => docosahexaenoylcarnitine [cytosol] + L-carnitine [mitochondria]
   Genes: SLC22A9 or SLC22A1 or SLC25A20 or SLC25A29 or SLC22A4 Closed in the default model.

82. MAR02727
   (7Z,10Z,13Z,16Z,19Z)-docosapentaenoylcarnitine [cytosol] + L-carnitine [mitochondria] => (7Z,10Z,13Z,16Z,19Z)-docosapentaenoylcarnitine [mitochondria] + L-carnitine [cytosol]
   Genes: SLC22A9 or SLC22A1 or SLC25A20 or SLC25A29 or SLC22A4 Closed in the default model.

83. MAR02729, EC 2.3.1.7
   (7Z,10Z,13Z,16Z,19Z)-docosapentaenoyl-CoA + L-carnitine <=> (7Z,10Z,13Z,16Z,19Z)-docosapentaenoylcarnitine + CoA  (mitochondria)
   Genes: CRAT or CPT2

84. MAR02734
   (11Z,14Z,17Z)-eicosatrienoylcarnitine [cytosol] + L-carnitine [mitochondria] <=> (11Z,14Z,17Z)-eicosatrienoylcarnitine [mitochondria] + L-carnitine [cytosol]
   Genes: SLC22A9 or SLC22A1 or SLC25A20 or SLC25A29 or SLC22A4

85. MAR02735, EC 2.3.1.7
   (11Z,14Z,17Z)-eicosatrienoyl-CoA + L-carnitine <=> (11Z,14Z,17Z)-eicosatrienoylcarnitine + CoA  (mitochondria)
   Genes: CRAT or CPT2

86. MAR02737
   13,16,19-docosatrienoylcarnitine [cytosol] + L-carnitine [mitochondria] <=> 13,16,19-docosatrienoylcarnitine [mitochondria] + L-carnitine [cytosol]
   Genes: SLC22A9 or SLC22A1 or SLC25A20 or SLC25A29 or SLC22A4

87. MAR02738, EC 2.3.1.7
   13,16,19-docosatrienoyl-CoA + L-carnitine <=> 13,16,19-docosatrienoylcarnitine + CoA  (mitochondria)
   Genes: CRAT or CPT2

88. MAR02740
   10,13,16,19-docosatetraenoylcarnitine [cytosol] + L-carnitine [mitochondria] <=> 10,13,16,19-docosatetraenoylcarnitine [mitochondria] + L-carnitine [cytosol]
   Genes: SLC22A9 or SLC22A1 or SLC25A20 or SLC25A29 or SLC22A4

89. MAR02741, EC 2.3.1.7
   10,13,16,19-docosatetraenoyl-CoA + L-carnitine <=> 10,13,16,19-docosatetraenoylcarnitine + CoA  (mitochondria)
   Genes: CRAT or CPT2

90. MAR02744
   L-carnitine [cytosol] + linoleic-carnitine [mitochondria] => L-carnitine [mitochondria] + linoleic-carnitine [cytosol]
   Genes: SLC22A9 or SLC22A1 or SLC25A20 or SLC25A29 or SLC22A4 Closed in the default model.

91. MAR02732, EC 2.3.1.7
   (4Z,7Z,10Z,13Z,16Z,19Z)-docosahexaenoyl-CoA + L-carnitine <=> CoA + docosahexaenoylcarnitine  (mitochondria)
   Genes: CRAT or CPT2

92. MAR02750, EC 2.3.1.7
   CoA + gamma-linolenoylcarnitine <=> gamma-linolenoyl-CoA + L-carnitine  (mitochondria)
   Genes: CRAT or CPT2

93. MAR02754, EC 2.3.1.7
   CoA + eicosatrienoylcarnitine <=> dihomo-gamma-linolenoyl-CoA + L-carnitine  (mitochondria)
   Genes: CRAT or CPT2

94. MAR02758, EC 2.3.1.7
   arachidonyl-carnitine + CoA <=> arachidonyl-CoA + L-carnitine  (mitochondria)
   Genes: CRAT or CPT2
   KEGG R01923

95. MAR02761, EC 2.3.1.7
   (7Z,10Z,13Z,16Z)-docosatetraenoyl-CoA + L-carnitine <=> CoA + ocosatetraenoylcarnitine  (mitochondria)
   Genes: CRAT or CPT2

96. MAR02760
   L-carnitine [cytosol] + ocosatetraenoylcarnitine [mitochondria] => L-carnitine [mitochondria] + ocosatetraenoylcarnitine [cytosol]
   Genes: SLC22A9 or SLC22A1 or SLC25A20 or SLC25A29 or SLC22A4 Closed in the default model.

97. MAR02764
   (4Z,7Z,10Z,13Z,16Z)-docosapentaenoylcarnitine [cytosol] + L-carnitine [mitochondria] => (4Z,7Z,10Z,13Z,16Z)-docosapentaenoylcarnitine [mitochondria] + L-carnitine [cytosol]
   Genes: SLC22A9 or SLC22A1 or SLC25A20 or SLC25A29 or SLC22A4 Closed in the default model.

98. MAR02766, EC 2.3.1.7
   (4Z,7Z,10Z,13Z,16Z)-docosapentaenoyl-CoA + L-carnitine <=> (4Z,7Z,10Z,13Z,16Z)-docosapentaenoylcarnitine + CoA  (mitochondria)
   Genes: CRAT or CPT2

99. MAR02748
   gamma-linolenoylcarnitine [mitochondria] + L-carnitine [cytosol] => gamma-linolenoylcarnitine [cytosol] + L-carnitine [mitochondria]
   Genes: SLC22A9 or SLC22A1 or SLC25A20 or SLC25A29 or SLC22A4 Closed in the default model.

100. MAR02769
   eicosadienoylcarnitine [mitochondria] + L-carnitine [cytosol] <=> eicosadienoylcarnitine [cytosol] + L-carnitine [mitochondria]
   Genes: SLC22A9 or SLC22A1 or SLC25A20 or SLC25A29 or SLC22A4

101. MAR02770, EC 2.3.1.7
   (11Z,14Z)-eicosadienoyl-CoA + L-carnitine <=> CoA + eicosadienoylcarnitine  (mitochondria)
   Genes: CRAT or CPT2

102. MAR02772
   (13Z,16Z)-docosadienoylcarnitine [cytosol] + L-carnitine [mitochondria] <=> (13Z,16Z)-docosadienoylcarnitine [mitochondria] + L-carnitine [cytosol]
   Genes: SLC22A9 or SLC22A1 or SLC25A20 or SLC25A29 or SLC22A4

103. MAR02773, EC 2.3.1.7
   (13Z,16Z)-docosadienoyl-CoA + L-carnitine <=> (13Z,16Z)-docosadienoylcarnitine + CoA + H+  (mitochondria)
   Genes: CRAT or CPT2

104. MAR02753
   eicosatrienoylcarnitine [mitochondria] + L-carnitine [cytosol] => eicosatrienoylcarnitine [cytosol] + L-carnitine [mitochondria]
   Genes: SLC22A9 or SLC22A1 or SLC25A20 or SLC25A29 or SLC22A4 Closed in the default model.

105. MAR02775
   10,13,16-docosatrienoylcarnitine [cytosol] + L-carnitine [mitochondria] <=> 10,13,16-docosatrienoylcarnitine [mitochondria] + L-carnitine [cytosol]
   Genes: SLC22A9 or SLC22A1 or SLC25A20 or SLC25A29 or SLC22A4

106. MAR02776, EC 2.3.1.7
   10,13,16-docosatrienoyl-CoA + L-carnitine <=> 10,13,16-docosatrienoylcarnitine + CoA  (mitochondria)
   Genes: CRAT or CPT2

107. MAR02757
   arachidonyl-carnitine [mitochondria] + L-carnitine [cytosol] => arachidonyl-carnitine [cytosol] + L-carnitine [mitochondria]
   Genes: SLC22A9 or SLC22A1 or SLC25A20 or SLC25A29 or SLC22A4 Closed in the default model.

108. MAR03519
   4(R),8-dimethyl-nonanoyl-CoA + L-carnitine <=> 4,8-dimethylnonanoylcarnitine + CoA  (mitochondria)
   MetaNetX MNXR96377

109. MAR03520
   4,8-dimethylnonanoylcarnitine [cytosol] + L-carnitine [mitochondria] => 4,8-dimethylnonanoylcarnitine [mitochondria] + L-carnitine [cytosol]
   MetaNetX MNXR97625 Closed in the default model.

110. MAR08417
   2(S),6-dimethyl-heptanoyl-CoA + L-carnitine => 2,6-dimethylheptanoyl-carnitine + CoA  (mitochondria)
   MetaNetX MNXR97521 Closed in the default model.

111. MAR08418
   2,6-dimethylheptanoyl-carnitine [cytosol] + L-carnitine [mitochondria] => 2,6-dimethylheptanoyl-carnitine [mitochondria] + L-carnitine [cytosol]
   MetaNetX MNXR96377 Closed in the default model.

112. MAR02745, EC 2.3.1.7
   CoA + linoleic-carnitine => L-carnitine + linoleoyl-CoA  (mitochondria)
   Genes: CRAT or CPT2

Subsystem: Carnitine shuttle (mitochondrial)